dTDP-rhamnose synthesis in Methylococcus capsulatus str. Bath
Subsystem of Methylococcus capsulatus str. Bath SEED model (ModelSEED/ProjectNotebooks), a genome-scale metabolic model of Methylococcus capsulatus str. Bath. It holds 4 reactions and 5 genes.

reaction | equation | compartment | EC | gene rule | PMID
dTTP:alpha-D-glucose-1-phosphate thymidylyltransferase | Glucose-1-phosphate + TTP ⇌ PPi + dTDPglucose | cytosol | 2.7.7.24 | (peg.518) or (peg.875) | -
dTDPglucose 4,6-hydro-lyase | dTDPglucose → H2O + dTDP-4-oxo-6-deoxy-D-glucose | cytosol | 4.2.1.46 | peg.517 | -
dTDP-4-dehydro-6-deoxy-D-glucose 3,5-epimerase | dTDP-4-oxo-6-deoxy-D-glucose ⇌ dTDP-4-oxo-L-rhamnose | cytosol | 5.1.3.13 | peg.519 | -
dTDP-6-deoxy-L-mannose:NADP+ 4-oxidoreductase | NADP + dTDP-rhamnose ⇌ NADPH + H+ + dTDP-4-oxo-L-rhamnose | cytosol | 1.1.1.133 | peg.520 | -